faecalibacterium_taiwanense (brovolia/bacmodel): PWY-8187
Organism: Faecalibacterium taiwanense
7 reactions and 3 genes.

1. Carbamoyl-phosphate:L-ornithine carbamoyltransferase, EC 2.1.3.3
   Carbamoylphosphate + Ornithine -> Phosphate + H+ + Citrulline  (cytosol)
   Genes: scaffold4_size319973_262 or scaffold5_size311984_228
   KEGG R01398; MetaNetX MNXR102137

2. trans-4-Hydroxy-L-proline:NAD+ 5-oxidoreductase, EC 1.5.1.2
   NAD + trans-4-Hydroxy-L-proline -> 2 H+ + NADH + 3-Hydroxy-L-1-pyrroline-5-carboxylate  (cytosol)
   Genes: scaffold7_size177181_59
   KEGG R03291; MetaNetX MNXR100698

3. trans-4-Hydroxy-L-proline:NADP+ 5-oxidoreductase, EC 1.5.1.2
   NADP + trans-4-Hydroxy-L-proline -> 2 H+ + NADPH + 3-Hydroxy-L-1-pyrroline-5-carboxylate  (cytosol)
   Genes: scaffold7_size177181_59
   KEGG R03293; MetaNetX MNXR100699

4. L-glutamate 5-semialdehyde dehydratase (spontaneous)
   L-Glutamate5-semialdehyde -> H2O + H+ + 1-Pyrroline-5-carboxylate  (cytosol)
   KEGG R03314; MetaNetX MNXR99897

5. L-Proline:NAD+ 5-oxidoreductase, EC 1.5.1.2
   2 H+ + NADH + 1-Pyrroline-5-carboxylate -> NAD + L-Proline  (cytosol)
   Genes: scaffold7_size177181_59
   KEGG R01248; MetaNetX MNXR102303

6. proline oxidase, EC 1.5.1.2
   L-Proline + Ubiquinone-8 -> H+ + 1-Pyrroline-5-carboxylate + Ubiquinol-8  (cytosol)
   Genes: scaffold7_size177181_59

7. L-Proline:NADP+ 5-oxidoreductase, EC 1.5.1.2
   2 H+ + NADPH + 1-Pyrroline-5-carboxylate -> NADP + L-Proline  (cytosol)
   Genes: scaffold7_size177181_59
   KEGG R01251; MetaNetX MNXR102302

Genes: scaffold7_size177181_59, scaffold4_size319973_262, scaffold5_size311984_228